One subsystem of SRR9275141.asm1 (Gibbons-Lab/2021_microbiome_course_data), a genome-scale metabolic model of an organism or community that the file does not name: 3 reactions.
The model file names no subsystems; reactions are grouped by the subsystem or pathway that their identifiers have in BiGG, VMH, KEGG or MetaCyc, so a group may be only a fragment of its pathway.

1. FMN dependent monooxygenase  hexanesulfonate
   Flavin mononucleotide reduced C17H21N4O9P + Hexanesulfonate + O2 -> FMN C17H19N4O9P + H2O + H+ + Hexanal + Sulfite  (cytosol)

2. Sulfite reductase  NADPH2, EC 1.8.1.2
   3 H2O + Hydrogen sulfide + 3 NADP+ <-> 5 H+ + 3 NADPH + Sulfite  (cytosol)

3. FMN dependent monooxygenase  taurine
   Flavin mononucleotide reduced C17H21N4O9P + O2 + Taurine -> Aminoacetaldehyde C2H5NO + FMN C17H19N4O9P + H2O + H+ + Sulfite  (cytosol)

Subsystem: Phosphate and sulfur